One subsystem of AGORA2 Bacillus amyloliquefaciens Y2, a genome-scale metabolic model of Bacillus amyloliquefaciens Y2, version 2.01: 10 reactions and 12 genes.

1. acyl-carrier protein synthase, EC 2.7.8.7
   apoprotein + CoA => acyl carrier protein + H+ + adenosine 3,5-bismonophosphate(4-)  (cytosol)
   Genes: MUS_RS02385
   MetaNetX MNXR81542

2. 3-methyl-2-oxobutanoate hydroxymethyltransferase, EC 2.1.2.11
   3-methyl-2-oxobutanoate + H2O + 5,10-Methylenetetrahydrofolate => 2-Dehydropantoate + 5,6,7,8-Tetrahydrofolate  (cytosol)
   Genes: MUS_RS11695
   MetaNetX MNXR3626

3. 2 dehydropantoate 2 reductase, EC 1.1.1.169
   2-Dehydropantoate + H+ + NADPH <=> NADP+ + (R)-Pantoate  (cytosol)
   Genes: MUS_RS14350 or (MUS_RS16740 or MUS_RS07770 or MUS_RS07195)
   MetaNetX MNXR1788

4. pantothenate synthase, EC 6.3.2.1
   beta-alanine + ATP + (R)-Pantoate => AMP + H+ + (R)-Pantothenate + Diphosphate  (cytosol)
   Genes: MUS_RS11690
   MetaNetX MNXR4088

5. Pantothenate Kinase, EC 2.7.1.33
   ATP + (R)-Pantothenate => D-4-Phosphopantothenate + ADP + H+  (cytosol)
   Genes: MUS_RS00400 or MUS_RS12345
   Rhea 16376; KEGG R03018; MetaNetX MNXR103050

6. Phosphopantothenate-Cysteine Ligase, EC 6.3.2.-, 6.3.2.5
   D-4-Phosphopantothenate + ATP + L-cysteine => N-((R)-4-Phosphopantothenoyl)-L-cysteine + AMP + H+ + Diphosphate  (cytosol)
   Genes: MUS_RS08060
   Rhea 25159; KEGG R04230; MetaNetX MNXR103120

7. Phosphopantothenoylcysteine Decarboxylase, EC 4.1.1.36
   N-((R)-4-Phosphopantothenoyl)-L-cysteine + H+ => CO2 + Pantetheine 4-phosphate  (cytosol)
   Genes: MUS_RS08060 and MUS_RS08060
   Rhea 16796; KEGG R03269; MetaNetX MNXR103098

8. Phosphopantetheine Adenylyltransferase (Ec 2.7.7.3)
   ATP + H+ + Pantetheine 4-phosphate => Dephospho-CoA + Diphosphate  (cytosol)
   Genes: MUS_RS07730
   MetaNetX MNXR4514

9. Dephospho Coenzyme A Kinase, EC 2.7.1.24
   ATP + Dephospho-CoA => ADP + CoA + H+  (cytosol)
   Genes: MUS_RS14750
   Rhea 18248; KEGG R00130; MetaNetX MNXR97762

10. (R)-4-Phosphopantothenate:L-Cysteine Ligase Ec:6.3.2.5
   D-4-Phosphopantothenate + CTP + L-cysteine => N-((R)-4-Phosphopantothenoyl)-L-cysteine + CMP + H+ + Diphosphate  (cytosol)
   Genes: MUS_RS08060
   MetaNetX MNXR4400

Subsystem: CoA synthesis